Reactions with no subsystem in Limosilactobacillus reuteri (part 1 of 2)
Subsystem of Lactobacillus reuteri strain 111v (Tjmoutinho/Lactobacillus), a genome-scale metabolic model of Limosilactobacillus reuteri. It holds 279 reactions and 203 genes.

- 24 UDP-glucose + Palmitoyllipoteichoic acid (n=24), linked, unsubstituted <-> 24 UDP + Palmitoyllipoteichoic acid (n=24), linked, glucose substituted in the cytosol. palmitoyl-lipoteichoic acid synthesis (n=24), linked, glucose substituted (EC 2.4.1.52), encoded by 1598_._329_._peg_._1480.
- CoA + Myristoyl-ACP <-> Myristoyl-CoA + ACP in the cytosol. [Acyl-carrier-protein] acetyltransferase, encoded by 1598_._329_._peg_._1546.
- CoA + H+ + Octodecanoyl-ACP <-> strcoa + ACP in the cytosol. stearyl-ACP:[acyl-carrier-protein] transferase (EC 2.3.1.3), encoded by 1598_._329_._peg_._1546.
- CoA + 2 H+ + 13-methyl-tetra-decanoyl-ACP <-> fa3coa + ACP in the cytosol. 13-methyl-tetra-decanoyl-ACP:[acyl-carrier-protein] transferase (EC 2.3.1.0), encoded by 1598_._329_._peg_._1546.
- 2-Methylbutyryl-CoA + ACP <-> CoA + H+ + 2-methylbutyryl-ACP in the cytosol. 2-methylbutanoyl-CoA:[acyl-carrier-protein] transferase (EC 2.3.1.0), encoded by 1598_._329_._peg_._1546.
- Malonyl-acyl-carrierprotein- + 2-methylbutyryl-ACP -> CO2 + ACP + 4-methyl-3-oxo-hexanoyl-ACP in the cytosol. 4-methyl-3-oxo-hexanoyl-ACP:malonyl-[acyl-carrier-protein] C-acyltransferase (decarboxylating) (EC 2.3.1.0), encoded by (1598_._329_._peg_._1543 or 1598_._329_._peg_._1544) and 1598_._329_._peg_._1548.
- Isobutyryl-CoA + ACP <-> CoA + H+ + isobutyryl-ACP in the cytosol. 2-methylpropionyl-CoA:[acyl-carrier-protein] transferase (EC 2.3.1.0), encoded by 1598_._329_._peg_._1546.
- Malonyl-acyl-carrierprotein- + isobutyryl-ACP -> CO2 + ACP + 4-methyl-3-oxo-pentanoyl-ACP in the cytosol. 2-methylpropionyl-ACP:malonyl-[acyl-carrier-protein] C-acyltransferase (decarboxylating) (EC 2.3.1.0), encoded by (1598_._329_._peg_._1543 or 1598_._329_._peg_._1544) and 1598_._329_._peg_._1548.
- CoA + 2 H+ + 14-methyl-hexa-decanoyl-ACP <-> fa12coa + ACP in the cytosol. 14-methyl-hexa-decanoyl-ACP:[acyl-carrier-protein] transferase (EC 2.3.1.0), encoded by 1598_._329_._peg_._1546.
- fa12coa + 1-anteisoheptadecanoyl-sn-glycerol 3-phosphate -> CoA + H+ + 1,2-dianteisoheptadecanoyl-sn-glycerol 3-phosphate in the cytosol. anteisoheptadecanoyl-1-acylglycerol-3-phosphate O-acyltransferase (EC 2.3.1.51), no gene assigned.
- ATP + 1,2-Dianteisoheptadecanoyl-sn-glycerol <-> ADP + 1,2-dianteisoheptadecanoyl-sn-glycerol 3-phosphate in the cytosol. anteisoheptadecanoyl-Diacylglycerol kinase (EC 2.7.1.107), encoded by 1598_._329_._peg_._1001.
- CTP + 1,2-dianteisoheptadecanoyl-sn-glycerol 3-phosphate <-> PPi + H+ + CDP-1,2-dianteisoheptadecanoylglycerol in the cytosol. anteisoheptadecanoyl-phosphatidate cytidylyltransferase (EC 2.7.7.41), encoded by 1598_._329_._peg_._716.
- Glycerol-3-phosphate + CDP-1,2-dianteisoheptadecanoylglycerol <-> CMP + Dianteisoheptadecanoylphosphatidylglycerophosphate in the cytosol. anteisoheptadecanoyl-CDPdiacylglycerol:sn-glycerol-3-phosphate 3-phosphatidyltransferase (EC 2.7.8.5), encoded by 1598_._329_._peg_._1347.
- H2O + Dianteisoheptadecanoylphosphatidylglycerophosphate -> Phosphate + H+ + Dianteisoheptadecanoylphosphatidylglycerol in the cytosol. anteisoheptadecanoyl-Phosphatidylglycerophosphate phosphohydrolase (EC 3.1.3.27), no gene assigned.
- 2 Dianteisoheptadecanoylphosphatidylglycerol -> Glycerol + Anteisoheptadecanoylcardiolipin (B. subtilis) in the cytosol. anteisoheptadecanoyl-cardiolipin synthase, no gene assigned.
- H2O + Glycerophosphoglycerol <-> H+ + Glycerol-3-phosphate + Glycerol in the cytosol. Glycerophosphodiester phosphodiesterase (Glycerophosphoglycerol) (EC 3.1.4.46), encoded by 1598_._329_._peg_._920.
- Glycerol-3-phosphate + CDP-1,2-diisopentadecanoylglycerol <-> CMP + Diisopentadecanoylphosphatidylglycerophosphate in the cytosol. isopentadecanoyl-CDPdiacylglycerol:sn-glycerol-3-phosphate 3-phosphatidyltransferase (EC 2.7.8.5), encoded by 1598_._329_._peg_._1347.
- Glycerol-3-phosphate + CDP-1,2-dianteisopentadecanoylglycerol <-> CMP + Dianteisopentadecanoylphosphatidylglycerophosphate in the cytosol. anteisopentadecanoyl-CDPdiacylglycerol:sn-glycerol-3-phosphate 3-phosphatidyltransferase (EC 2.7.8.5), encoded by 1598_._329_._peg_._1347.
- Glycerol-3-phosphate + CDP-1,2-dihexadecanoylglycerol <-> CMP + Phosphatidylglycerophosphate dihexadecanoyl in the cytosol. Phosphatidylglycerol synthase (n-C16:0) (EC 2.7.8.5), encoded by 1598_._329_._peg_._1347.
- Glycerol-3-phosphate + CDP-1,2-dioctadec-11-enoylglycerol <-> CMP + Phosphatidylglycerophosphate dioctadec-11-enoyl in the cytosol. Phosphatidylglycerol synthase (n-C18:1) (EC 2.7.8.5), encoded by 1598_._329_._peg_._1347.
- Glycerol-3-phosphate + CDP-1,2-diisohexadecanoylglycerol <-> CMP + Diisohexadecanoylphosphatidylglycerophosphate in the cytosol. isohexadecanoyl-CDPdiacylglycerol:sn-glycerol-3-phosphate 3-phosphatidyltransferase (EC 2.7.8.5), encoded by 1598_._329_._peg_._1347.
- Glycerol-3-phosphate + CDP-1,2-dioctadecanoylglycerol <-> CMP + Phosphatidylglycerophosphate dioctadecanoyl in the cytosol. Phosphatidylglycerol synthase (n-C18:0) (EC 2.7.8.5), encoded by 1598_._329_._peg_._1347.
- Glycerol-3-phosphate + CDP-1,2-ditetradec-7-enoylglycerol <-> CMP + Phosphatidylglycerophosphate ditetradec-7-enoyl in the cytosol. Phosphatidylglycerol synthase (n-C14:1) (EC 2.7.8.5), encoded by 1598_._329_._peg_._1347.
- Glycerol-3-phosphate + CDP-1,2-ditetradecanoylglycerol <-> CMP + Phosphatidylglycerophosphate ditetradecanoyl in the cytosol. Phosphatidylglycerol synthase (n-C14:0) (EC 2.7.8.5), encoded by 1598_._329_._peg_._1347.
- Glycerol-3-phosphate + CDP-1,2-diisoheptadecanoylglycerol <-> CMP + Diisoheptadecanoylphosphatidylglycerophosphate in the cytosol. isoheptadecanoyl-CDPdiacylglycerol:sn-glycerol-3-phosphate 3-phosphatidyltransferase (EC 2.7.8.5), encoded by 1598_._329_._peg_._1347.
- H2O + Diisoheptadecanoylphosphatidylglycerophosphate -> Phosphate + H+ + Diisoheptadecanoylphosphatidylglycerol in the cytosol. isoheptadecanoyl-Phosphatidylglycerophosphate phosphohydrolase (EC 3.1.3.27), no gene assigned.
- 2 Diisoheptadecanoylphosphatidylglycerol -> Glycerol + Isoheptadecanoylcardiolipin (B. subtilis) in the cytosol. isoheptadecanoyl-cardiolipin synthase, no gene assigned.
- 41.2914 ATP + 0.00793966 NAD + 0.00793966 NADP + 0.00793966 CoA + 0.00793966 FAD + 0.00793966 Pyridoxal phosphate + 0.00793966 S-Adenosyl-L-methionine + 0.261005 L-Glutamate + 0.00793966 Heme + 0.00793966 Mn2+ + 0.409331 Glycine + 0.00793966 Zn2+ + 0.267561 L-Alanine + 0.0424026 GTP + 0.323695 L-Lysine + 0.148326 L-Aspartate + 0.00793966 GSH + 0.00793966 Sulfate + 0.193398 L-Arginine + 0.0261242 CTP + 0.261005 L-Glutamine + 0.216753 L-Serine + 0.00793966 TPP + 0.00793966 Cu2+ + 0.113498 L-Methionine + 0.0282247 UTP + 0.00793966 Ca2+ + 0.0544956 L-Tryptophan + 0.176189 L-Phenylalanine + 41.257 H+ + 0.11104 L-Tyrosine + 0.056954 L-Cysteine + 0.00793966 Tetrahydrofolate + 0.00793966 Cl- + 0.34746 L-Leucine + 0.0165802 dATP + 0.00793966 Putrescine + 0.0819482 L-Histidine + 0.161028 L-Proline + 0.148326 L-Asparagine + 0.00793966 Co2+ + 0.307716 L-Valine + 0.186842 L-Threonine + 0.00793966 Calomide + 0.00793966 10-Formyltetrahydrofolate + 0.00793966 K+ + 0.00793966 Riboflavin + 0.0102964 dGTP + 0.00793966 Mg + 0.00793966 Spermidine + 0.270429 L-Isoleucine + 0.00793966 5-Methyltetrahydrofolate + 0.0102964 dCTP + 0.0165802 TTP + 0.00793966 Siroheme + 0.00180606 Bactoprenyl diphosphate + 0.00793966 Fe2+ + 0.00793966 fe3 + 0.00180606 tcam + 0.00793966 ACP + 0.00793966 2-Demethylmenaquinone 8 + 0.00793966 Menaquinone 8 + 0.00858713 phosphatidylethanolamine dioctadecanoyl + 0.00858713 Phosphatidylglycerol dioctadecanoyl + 0.00793966 Ubiquinone-8 + 0.00180606 Peptidoglycan polymer (n subunits) + 0.00180606 glycerol teichoic acid (n=45), linked, unsubstituted + 0.00180606 glycerol teichoic acid (n=45), linked, D-ala substituted + 0.00180606 glycerol teichoic acid (n=45), linked, glucose substituted + 0.00858713 Diisoheptadecanoylphosphatidylethanolamine + 0.00858713 Dianteisoheptadecanoylphosphatidylethanolamine + 0.00858713 Diisoheptadecanoylphosphatidylglycerol + 0.00858713 Dianteisoheptadecanoylphosphatidylglycerol + 0.00180606 Stearoyllipoteichoic acid (n=24), linked, unsubstituted + 0.00180606 Isoheptadecanoyllipoteichoic acid (n=24), linked, unsubstituted + 0.00180606 Anteisoheptadecanoyllipoteichoic acid (n=24), linked, unsubstituted + 0.00180606 Stearoyllipoteichoic acid (n=24), linked, glucose substituted + 0.00180606 Isoheptadecanoyllipoteichoic acid (n=24), linked, glucose substituted + 0.00180606 Anteisoheptadecanoyllipoteichoic acid (n=24), linked, glucose substituted + 0.00180606 Stearoyllipoteichoic acid (n=24), linked, N-acetyl-D-glucosamine + 0.00180606 Isoheptadecanoyllipoteichoic acid (n=24), linked, N-acetyl-D-glucosamine + 0.00180606 Anteisoheptadecanoyllipoteichoic acid (n=24), linked, N-acetyl-D-glucosamine + 0.00180606 Stearoyllipoteichoic acid (n=24), linked, D-alanine substituted + 0.00180606 Isoheptadecanoyllipoteichoic acid (n=24), linked, D-alanine substituted + 0.00180606 Anteisoheptadecanoyllipoteichoic acid (n=24), linked, D-alanine substituted + 0.00858713 Stearoylcardiolipin (B. subtilis) + 0.00858713 Isoheptadecanoylcardiolipin (B. subtilis) + 0.00858713 Anteisoheptadecanoylcardiolipin (B. subtilis) + Protein biosynthesis + DNA replication + RNA transcription -> 45.354 H2O + 41.257 ADP + 41.2491 Phosphate + 0.1849 PPi + 0.00793966 Dimethylbenzimidazole + 0.00793966 Cobinamide + Biomass + 0.00793966 apo-ACP + 0.00722423 Peptidoglycan polymer (n-1 subunits) in the cytosol. GramPositiveBiomass auto biomass, no gene assigned.
- Undecaprenyl-diphospho-N-acetylmuramoyl--N-acetylglucosamine-L-ala-D-glu-meso-2-6-diaminopimeloyl-D-ala-D-ala + Peptidoglycan polymer (n-1 subunits) <-> Bactoprenyl diphosphate + Peptidoglycan polymer (n subunits) in the cytosol. Peptidoglycan subunit synthesis, encoded by 1598_._329_._peg_._1067 or 1598_._329_._peg_._1611.
- Prenol-45n teichoic acid-glucose substituted + Peptidoglycan polymer (n-1 subunits) -> H+ + Undecaprenylphosphate + glycerol teichoic acid (n=45), linked, glucose substituted in the cytosol. Teichoic acid (glucose substituted) export (EC 3.6.3.40), no gene assigned.
- Prenol-45n teichoic acid + Peptidoglycan polymer (n-1 subunits) -> H+ + Undecaprenylphosphate + glycerol teichoic acid (n=45), linked, unsubstituted in the cytosol. Teichoic acid (unsubstituted) export (EC 3.6.3.40), no gene assigned.
- Prenol-45n teichoic acid-alanine substituted + Peptidoglycan polymer (n-1 subunits) -> H+ + Undecaprenylphosphate + glycerol teichoic acid (n=45), linked, D-ala substituted in the cytosol. Teichoic acid (D-alanine substituted) export (EC 3.6.3.40), no gene assigned.
- Glycerol-3-phosphate + CDP-1,2-diisotetradecanoylglycerol <-> CMP + Diisotetradecanoylphosphatidylglycerophosphate in the cytosol. isotetradecanoyl-CDPdiacylglycerol:sn-glycerol-3-phosphate 3-phosphatidyltransferase (EC 2.7.8.5), encoded by 1598_._329_._peg_._1347.
- Glycerol-3-phosphate + CDP-1,2-didodecanoylglycerol <-> CMP + Phosphatidylglycerophosphate didodecanoyl in the cytosol. Phosphatidylglycerol synthase (n-C12:0) (EC 2.7.8.5), encoded by 1598_._329_._peg_._1347.
- Glycerol-3-phosphate + CDP-1,2-dihexadec-9-enoylglycerol <-> CMP + Phosphatidylglycerophosphate dihexadec-9-enoyl in the cytosol. Phosphatidylglycerol synthase (n-C16:1) (EC 2.7.8.5), encoded by 1598_._329_._peg_._1347.
- 2 H+ + Glycerol-3-phosphate + ocdca -> H2O + 2-octadecanoyl-sn-glycerol 3-phosphate in the cytosol. Lysophospholipase L2 (2-acylglycerophosphotidate, n-C18:0) (EC 3.1.1.5), no gene assigned.
- H+ + ocdca + 2-octadecanoyl-sn-glycerol 3-phosphate -> H2O + 1,2-dioctadecanoyl-sn-glycerol 3-phosphate in the cytosol. Phospholipase A1 (phosphatidate, n-C18:0) (periplasm) (EC 3.1.1.32), no gene assigned.
- CTP + 1,2-dioctadecanoyl-sn-glycerol 3-phosphate <-> PPi + H+ + CDP-1,2-dioctadecanoylglycerol in the cytosol. CDP-diacylglycerol synthetase (n-C18:0) (EC 2.7.7.41), encoded by 1598_._329_._peg_._716.
- ATP + 1,2-Diacyl-sn-glycerol dioctadecanoyl <-> ADP + 1,2-dioctadecanoyl-sn-glycerol 3-phosphate in the cytosol. diacylglycerol kinase (n-C18:0) (EC 2.7.1.107), encoded by 1598_._329_._peg_._1001.
- Glycerol-3-phosphate + fa12coa -> CoA + 1-anteisoheptadecanoyl-sn-glycerol 3-phosphate in the cytosol. anteisoheptadecanoyl-glycerol-3-phosphate O-acyltransferase (EC 2.3.1.15), no gene assigned.
- Glycerol-3-phosphate + fa11coa -> CoA + 1-isoheptadecanoyl-sn-glycerol 3-phosphate in the cytosol. isoheptadecanoyl-glycerol-3-phosphate O-acyltransferase (EC 2.3.1.15), no gene assigned.
- fa11coa + 1-isoheptadecanoyl-sn-glycerol 3-phosphate -> CoA + H+ + 1,2-diisoheptadecanoyl-sn-glycerol 3-phosphate in the cytosol. isoheptadecanoyl-1-acylglycerol-3-phosphate O-acyltransferase (EC 2.3.1.51), no gene assigned.
- ATP + 1,2-Diisoheptadecanoyl-sn-glycerol <-> ADP + 1,2-diisoheptadecanoyl-sn-glycerol 3-phosphate in the cytosol. isoheptadecanoyl-Diacylglycerol kinase (EC 2.7.1.107), encoded by 1598_._329_._peg_._1001.
- CTP + 1,2-diisoheptadecanoyl-sn-glycerol 3-phosphate <-> PPi + H+ + CDP-1,2-diisoheptadecanoylglycerol in the cytosol. isoheptadecanoyl-phosphatidate cytidylyltransferase (EC 2.7.7.41), encoded by 1598_._329_._peg_._716.
- L-Serine + CDP-1,2-diisoheptadecanoylglycerol -> CMP + 2 H+ + Diisoheptadecanoylphosphatidylserine in the cytosol. isoheptadecanoyl-CDPdiacylglycerol-serine O-phosphatidyltransferase (EC 2.7.8.8), no gene assigned.
- 2 H+ + Diisoheptadecanoylphosphatidylserine -> CO2 + Diisoheptadecanoylphosphatidylethanolamine in the cytosol. isoheptadecanoyl-phosphatidylserine decarboxylase (EC 4.1.1.65), no gene assigned.
- L-Serine + CDP-1,2-dianteisoheptadecanoylglycerol -> CMP + 2 H+ + Dianteisoheptadecanoylphosphatidylserine in the cytosol. anteisoheptadecanoyl-CDPdiacylglycerol-serine O-phosphatidyltransferase (EC 2.7.8.8), no gene assigned.
- 2 H+ + Dianteisoheptadecanoylphosphatidylserine -> CO2 + Dianteisoheptadecanoylphosphatidylethanolamine in the cytosol. anteisoheptadecanoyl-phosphatidylserine decarboxylase (EC 4.1.1.65), no gene assigned.
- CoA + 2 H+ + 12-methyl-tetra-decanoyl-ACP <-> fa4coa + ACP in the cytosol. 12-methyl-tetra-decanoyl-ACP:[acyl-carrier-protein] transferase (EC 2.3.1.0), encoded by 1598_._329_._peg_._1546.
- CoA + 2 H+ + 12-methyl-tridecanoyl-ACP <-> fa1coa + ACP in the cytosol. 12-methyl-tridecanoyl-ACP:[acyl-carrier-protein] transferase (EC 2.3.1.0), encoded by 1598_._329_._peg_._1546.
- CoA + 2 H+ + 15-methyl-hexa-decanoyl-ACP <-> fa11coa + ACP in the cytosol. 15-methyl-hexa-decanoyl-ACP:[acyl-carrier-protein] transferase (EC 2.3.1.0), encoded by 1598_._329_._peg_._1546.
- CoA + 2 H+ + 14-methyl-pentadecanoyl-ACP <-> fa6coa + ACP in the cytosol. 14-methyl-pentadecanoyl-ACP:[acyl-carrier-protein] transferase (EC 2.3.1.0), encoded by 1598_._329_._peg_._1546.
- Isovaleryl-CoA + ACP <-> CoA + H+ + isovaleryl-ACP in the cytosol. 3-methylbutanoyl-CoA:[acyl-carrier-protein] transferase (EC 2.3.1.0), encoded by 1598_._329_._peg_._1546.
- Malonyl-acyl-carrierprotein- + isovaleryl-ACP -> CO2 + ACP + 5-methyl-3-oxo-hexanoyl-ACP in the cytosol. 3-methylbutanoyl-ACP:malonyl-[acyl-carrier-protein] C-acyltransferase (decarboxylating) (EC 2.3.1.0), encoded by (1598_._329_._peg_._1543 or 1598_._329_._peg_._1544) and 1598_._329_._peg_._1548.
- NADPH + H+ + 5-methyl-3-oxo-hexanoyl-ACP -> NADP + 5-methyl-3-hydroxy-hexanoyl-ACP in the cytosol. 5-methyl-3-oxo-hexanoyl-ACP:NADP+ oxidoreductase (EC 1.1.1.0), no gene assigned.
- 5-methyl-3-hydroxy-hexanoyl-ACP -> H2O + 5-methyl-trans-hex-2-enoyl-ACP in the cytosol. 5-methyl-3-hydroxy-hexanoyl-ACP hydro-lyase (EC 4.2.1.0), no gene assigned.
- NADH + H+ + 5-methyl-trans-hex-2-enoyl-ACP -> NAD + 5-methyl-hexanoyl-ACP in the cytosol. 5-methyl-trans-hex-2-enoyl-ACP:NAD+ oxidoreductase (A-specific) (EC 1.3.1.0), encoded by 1598_._329_._peg_._1555 or 1598_._329_._peg_._1556.
- Malonyl-acyl-carrierprotein- + 5-methyl-hexanoyl-ACP -> CO2 + ACP + 7-methyl-3-oxo-octanoyl-ACP in the cytosol. 5-methyl-hexanoyl-ACP:malonyl-[acyl-carrier-protein] C-acyltransferase (decarboxylating) (EC 2.3.1.0), encoded by (1598_._329_._peg_._1543 or 1598_._329_._peg_._1544) and 1598_._329_._peg_._1548.
- NADPH + H+ + 7-methyl-3-oxo-octanoyl-ACP -> NADP + 7-methyl-3-hydroxy-octanoyl-ACP in the cytosol. 7-methyl-3-oxo-octanoyl-ACP:NADP+ oxidoreductase (EC 1.1.1.0), no gene assigned.
- 7-methyl-3-hydroxy-octanoyl-ACP -> H2O + 7-methyl-trans-oct-2-enoyl-ACP in the cytosol. 7-methyl-3-hydroxy-octanoyl-ACP hydro-lyase (EC 4.2.1.0), no gene assigned.
- NADH + H+ + 7-methyl-trans-oct-2-enoyl-ACP -> NAD + 7-methyl-octanoyl-ACP in the cytosol. 7-methyl-trans-oct-2-enoyl-ACP:NAD+ oxidoreductase (A-specific) (EC 1.3.1.0), encoded by 1598_._329_._peg_._1555 or 1598_._329_._peg_._1556.
- Malonyl-acyl-carrierprotein- + 7-methyl-octanoyl-ACP -> CO2 + ACP + 9-methyl-3-oxo-decanoyl-ACP in the cytosol. 7-methyl-octanoyl-ACP:malonyl-[acyl-carrier-protein] C-acyltransferase (decarboxylating) (EC 2.3.1.0), encoded by (1598_._329_._peg_._1543 or 1598_._329_._peg_._1544) and 1598_._329_._peg_._1548.
- NADPH + H+ + 9-methyl-3-oxo-decanoyl-ACP -> NADP + 9-methyl-3-hydroxy-decanoyl-ACP in the cytosol. 9-methyl-3-oxo-decanoyl-ACP:NADP+ oxidoreductase (EC 1.1.1.0), no gene assigned.
- 9-methyl-3-hydroxy-decanoyl-ACP -> H2O + 9-methyl-trans-dec-2-enoyl-ACP in the cytosol. 9-methyl-3-hydroxy-decanoyl-ACP hydro-lyase (EC 4.2.1.0), no gene assigned.
- NADH + H+ + 9-methyl-trans-dec-2-enoyl-ACP -> NAD + 9-methyl-decanoyl-ACP in the cytosol. 9-methyl-trans-dec-2-enoyl-ACP:NAD+ oxidoreductase (A-specific) (EC 1.3.1.0), encoded by 1598_._329_._peg_._1555 or 1598_._329_._peg_._1556.
- Malonyl-acyl-carrierprotein- + 9-methyl-decanoyl-ACP -> CO2 + ACP + 11-methyl-3-oxo-dodecanoyl-ACP in the cytosol. 9-methyl-decanoyl-ACP:malonyl-[acyl-carrier-protein] C-acyltransferase (decarboxylating) (EC 2.3.1.0), encoded by (1598_._329_._peg_._1543 or 1598_._329_._peg_._1544) and 1598_._329_._peg_._1548.
- NADPH + H+ + 11-methyl-3-oxo-dodecanoyl-ACP -> NADP + 11-methyl-3-hydroxy-dodecanoyl-ACP in the cytosol. 11-methyl-3-oxo-dodecanoyl-ACP:NADP+ oxidoreductase (EC 1.1.1.0), no gene assigned.
- 11-methyl-3-hydroxy-dodecanoyl-ACP -> H2O + 11-methyl-trans-dodec-2-enoyl-ACP in the cytosol. 11-methyl-3-hydroxy-dodecanoyl-ACP hydro-lyase (EC 4.2.1.0), no gene assigned.
- NADH + H+ + 11-methyl-trans-dodec-2-enoyl-ACP -> NAD + 11-methyl-dodecanoyl-ACP in the cytosol. 11-methyl-trans-dodec-2-enoyl-ACP:NAD+ oxidoreductase (A-specific) (EC 1.3.1.0), encoded by 1598_._329_._peg_._1555 or 1598_._329_._peg_._1556.
- Malonyl-acyl-carrierprotein- + 11-methyl-dodecanoyl-ACP -> CO2 + ACP + 13-methyl-3-oxo-tetra-decanoyl-ACP in the cytosol. 11-methyl-dodecanoyl-ACP:malonyl-[acyl-carrier-protein] C-acyltransferase (decarboxylating) (EC 2.3.1.0), encoded by (1598_._329_._peg_._1543 or 1598_._329_._peg_._1544) and 1598_._329_._peg_._1548.
- NADPH + H+ + 13-methyl-3-oxo-tetra-decanoyl-ACP -> NADP + 13-methyl-3-hydroxy-tetra-decanoyl-ACP in the cytosol. 13-methyl-3-oxo-tetra-decanoyl-ACP:NADP+ oxidoreductase (EC 1.1.1.0), no gene assigned.
- 13-methyl-3-hydroxy-tetra-decanoyl-ACP -> H2O + 13-methyl-trans-tetra-dec-2-enoyl-ACP in the cytosol. 13-methyl-3-hydroxy-tetra-decanoyl-ACP hydro-lyase (EC 4.2.1.0), no gene assigned.
- NADH + H+ + 13-methyl-trans-tetra-dec-2-enoyl-ACP -> NAD + 13-methyl-tetra-decanoyl-ACP in the cytosol. 13-methyl-trans-tetra-dec-2-enoyl-ACP:NAD+ oxidoreductase (A-specific) (EC 1.3.1.0), encoded by 1598_._329_._peg_._1555 or 1598_._329_._peg_._1556.
- Malonyl-acyl-carrierprotein- + 13-methyl-tetra-decanoyl-ACP -> CO2 + ACP + 15-methyl-3-oxo-hexa-decanoyl-ACP in the cytosol. 13-methyl-tetra-decanoyl-ACP:malonyl-[acyl-carrier-protein] C-acyltransferase (decarboxylating) (EC 2.3.1.0), encoded by (1598_._329_._peg_._1543 or 1598_._329_._peg_._1544) and 1598_._329_._peg_._1548.
- NADPH + H+ + 15-methyl-3-oxo-hexa-decanoyl-ACP -> NADP + 15-methyl-3-hydroxy-hexa-decanoyl-ACP in the cytosol. 15-methyl-3-oxo-hexa-decanoyl-ACP:NADP+ oxidoreductase (EC 1.1.1.0), no gene assigned.
- 15-methyl-3-hydroxy-hexa-decanoyl-ACP -> H2O + 15-methyl-trans-hexa-dec-2-enoyl-ACP in the cytosol. 15-methyl-3-hydroxy-hexa-decanoyl-ACP hydro-lyase (EC 4.2.1.0), no gene assigned.
- NADH + H+ + 15-methyl-trans-hexa-dec-2-enoyl-ACP -> NAD + 15-methyl-hexa-decanoyl-ACP in the cytosol. 15-methyl-trans-hexa-dec-2-enoyl-ACP:NAD+ oxidoreductase (A-specific) (EC 1.3.1.0), encoded by 1598_._329_._peg_._1555 or 1598_._329_._peg_._1556.
- NADPH + H+ + 4-methyl-3-oxo-hexanoyl-ACP -> NADP + 4-methyl-3-hydroxy-hexanoyl-ACP in the cytosol. 4-methyl-3-oxo-hexanoyl-ACP:NADP+ oxidoreductase (EC 1.1.1.0), no gene assigned.
- 4-methyl-3-hydroxy-hexanoyl-ACP -> H2O + 4-methyl-trans-hex-2-enoyl-ACP in the cytosol. 4-methyl-3-hydroxy-hexanoyl-ACP hydro-lyase (EC 4.2.1.0), no gene assigned.
- NADH + H+ + 4-methyl-trans-hex-2-enoyl-ACP -> NAD + 4-methyl-hexanoyl-ACP in the cytosol. 4-methyl-trans-hex-2-enoyl-ACP:NAD+ oxidoreductase (A-specific) (EC 1.3.1.0), encoded by 1598_._329_._peg_._1555 or 1598_._329_._peg_._1556.
- Malonyl-acyl-carrierprotein- + 4-methyl-hexanoyl-ACP -> CO2 + ACP + 6-methyl-3-oxo-octanoyl-ACP in the cytosol. 4-methyl-hexanoyl-ACP:malonyl-[acyl-carrier-protein] C-acyltransferase (decarboxylating) (EC 2.3.1.0), encoded by (1598_._329_._peg_._1543 or 1598_._329_._peg_._1544) and 1598_._329_._peg_._1548.
- NADPH + H+ + 6-methyl-3-oxo-octanoyl-ACP -> NADP + 6-methyl-3-hydroxy-octanoyl-ACP in the cytosol. 6-methyl-3-oxo-octanoyl-ACP:NADP+ oxidoreductase (EC 1.1.1.0), no gene assigned.
- 6-methyl-3-hydroxy-octanoyl-ACP -> H2O + 6-methyl-trans-oct-2-enoyl-ACP in the cytosol. 6-methyl-3-hydroxy-octanoyl-ACP hydro-lyase (EC 4.2.1.0), no gene assigned.
- NADH + H+ + 6-methyl-trans-oct-2-enoyl-ACP -> NAD + 6-methyl-octanoyl-ACP in the cytosol. 6-methyl-trans-oct-2-enoyl-ACP:NAD+ oxidoreductase (A-specific) (EC 1.3.1.0), encoded by 1598_._329_._peg_._1555 or 1598_._329_._peg_._1556.
- Malonyl-acyl-carrierprotein- + 6-methyl-octanoyl-ACP -> CO2 + ACP + 8-methyl-3-oxo-decanoyl-ACP in the cytosol. 6-methyl-octanoyl-ACP:malonyl-[acyl-carrier-protein] C-acyltransferase (decarboxylating) (EC 2.3.1.0), encoded by (1598_._329_._peg_._1543 or 1598_._329_._peg_._1544) and 1598_._329_._peg_._1548.
- NADPH + H+ + 8-methyl-3-oxo-decanoyl-ACP -> NADP + 8-methyl-3-hydroxy-decanoyl-ACP in the cytosol. 8-methyl-3-oxo-decanoyl-ACP:NADP+ oxidoreductase (EC 1.1.1.0), no gene assigned.
- 8-methyl-3-hydroxy-decanoyl-ACP -> H2O + 8-methyl-trans-dec-2-enoyl-ACP in the cytosol. 8-methyl-3-hydroxy-decanoyl-ACP hydro-lyase (EC 4.2.1.0), no gene assigned.
- NADH + H+ + 8-methyl-trans-dec-2-enoyl-ACP -> NAD + 8-methyl-decanoyl-ACP in the cytosol. 8-methyl-trans-dec-2-enoyl-ACP:NAD+ oxidoreductase (A-specific) (EC 1.3.1.0), encoded by 1598_._329_._peg_._1555 or 1598_._329_._peg_._1556.
- Malonyl-acyl-carrierprotein- + 8-methyl-decanoyl-ACP -> CO2 + ACP + 10-methyl-3-oxo-dodecanoyl-ACP in the cytosol. 8-methyl-decanoyl-ACP:malonyl-[acyl-carrier-protein] C-acyltransferase (decarboxylating) (EC 2.3.1.0), encoded by (1598_._329_._peg_._1543 or 1598_._329_._peg_._1544) and 1598_._329_._peg_._1548.
- NADPH + H+ + 10-methyl-3-oxo-dodecanoyl-ACP -> NADP + 10-methyl-3-hydroxy-dodecanoyl-ACP in the cytosol. 10-methyl-3-oxo-dodecanoyl-ACP:NADP+ oxidoreductase (EC 1.1.1.0), no gene assigned.
- 10-methyl-3-hydroxy-dodecanoyl-ACP -> H2O + 10-methyl-trans-dodec-2-enoyl-ACP in the cytosol. 10-methyl-3-hydroxy-dodecanoyl-ACP hydro-lyase (EC 4.2.1.0), no gene assigned.
- NADH + H+ + 10-methyl-trans-dodec-2-enoyl-ACP -> NAD + 10-methyl-dodecanoyl-ACP in the cytosol. 10-methyl-trans-dodec-2-enoyl-ACP:NAD+ oxidoreductase (A-specific) (EC 1.3.1.0), encoded by 1598_._329_._peg_._1555 or 1598_._329_._peg_._1556.
- Malonyl-acyl-carrierprotein- + 10-methyl-dodecanoyl-ACP -> CO2 + ACP + 12-methyl-3-oxo-tetra-decanoyl-ACP in the cytosol. 10-methyl-dodecanoyl-ACP:malonyl-[acyl-carrier-protein] C-acyltransferase (decarboxylating) (EC 2.3.1.0), encoded by (1598_._329_._peg_._1543 or 1598_._329_._peg_._1544) and 1598_._329_._peg_._1548.
- NADPH + H+ + 12-methyl-3-oxo-tetra-decanoyl-ACP -> NADP + 12-methyl-3-hydroxy-tetra-decanoyl-ACP in the cytosol. 12-methyl-3-oxo-tetra-decanoyl-ACP:NADP+ oxidoreductase (EC 1.1.1.0), no gene assigned.
- 12-methyl-3-hydroxy-tetra-decanoyl-ACP -> H2O + 12-methyl-trans-tetra-dec-2-enoyl-ACP in the cytosol. 12-methyl-3-hydroxy-tetra-decanoyl-ACP hydro-lyase (EC 4.2.1.0), no gene assigned.
- NADH + H+ + 12-methyl-trans-tetra-dec-2-enoyl-ACP -> NAD + 12-methyl-tetra-decanoyl-ACP in the cytosol. 12-methyl-trans-tetra-dec-2-enoyl-ACP:NAD+ oxidoreductase (A-specific) (EC 1.3.1.0), encoded by 1598_._329_._peg_._1555 or 1598_._329_._peg_._1556.
- Malonyl-acyl-carrierprotein- + 12-methyl-tetra-decanoyl-ACP -> CO2 + ACP + 14-methyl-3-oxo-hexa-decanoyl-ACP in the cytosol. 12-methyl-tetra-decanoyl-ACP:malonyl-[acyl-carrier-protein] C-acyltransferase (decarboxylating) (EC 2.3.1.0), encoded by (1598_._329_._peg_._1543 or 1598_._329_._peg_._1544) and 1598_._329_._peg_._1548.
- NADPH + H+ + 14-methyl-3-oxo-hexa-decanoyl-ACP -> NADP + 14-methyl-3-hydroxy-hexa-decanoyl-ACP in the cytosol. 14-methyl-3-oxo-hexa-decanoyl-ACP:NADP+ oxidoreductase (EC 1.1.1.0), no gene assigned.
- 14-methyl-3-hydroxy-hexa-decanoyl-ACP -> H2O + 14-methyl-trans-hexa-dec-2-enoyl-ACP in the cytosol. 14-methyl-3-hydroxy-hexa-decanoyl-ACP hydro-lyase (EC 4.2.1.0), no gene assigned.
- NADH + H+ + 14-methyl-trans-hexa-dec-2-enoyl-ACP -> NAD + 14-methyl-hexa-decanoyl-ACP in the cytosol. 14-methyl-trans-hexa-dec-2-enoyl-ACP:NAD+ oxidoreductase (A-specific) (EC 1.3.1.0), encoded by 1598_._329_._peg_._1555 or 1598_._329_._peg_._1556.
- -> DNA replication in the cytosol. DNA replication, encoded by (1598_._329_._peg_._1100 or 1598_._329_._peg_._41) and 1598_._329_._peg_._1041 and 1598_._329_._peg_._1077 and 1598_._329_._peg_._1082 and 1598_._329_._peg_._1083 and 1598_._329_._peg_._1246 and 1598_._329_._peg_._1260 and 1598_._329_._peg_._1263 and 1598_._329_._peg_._1264 and 1598_._329_._peg_._1907 and 1598_._329_._peg_._1922 and 1598_._329_._peg_._43 and 1598_._329_._peg_._44 and 1598_._329_._peg_._47 and 1598_._329_._peg_._48 and 1598_._329_._peg_._678 and 1598_._329_._peg_._746 and 1598_._329_._peg_._752 and 1598_._329_._peg_._898.
- H2O + gly-asp-L <-> Glycine + L-Aspartate in the cytosol. aminopeptidase (EC 3.4.13.18), encoded by 1598_._329_._peg_._571 or 1598_._329_._peg_._1892.
- H2O + Gly-Phe <-> Glycine + L-Phenylalanine in the cytosol. Gly-Phe aminopeptidase (EC 3.4.11.2), encoded by 1598_._329_._peg_._571 or 1598_._329_._peg_._1892.
- H2O + L-alanylglycine <-> Glycine + L-Alanine in the cytosol. aminopeptidase (EC 3.4.13.18), encoded by 1598_._329_._peg_._571 or 1598_._329_._peg_._1892.
- H2O + Gly-Tyr <-> Glycine + L-Tyrosine in the cytosol. Gly-Try aminopeptidase (EC 3.4.11.2), encoded by 1598_._329_._peg_._571 or 1598_._329_._peg_._1892.
- H2O + Gly-Gln <-> Glycine + L-Glutamine in the cytosol. aminopeptidase (EC 3.4.13.18), encoded by 1598_._329_._peg_._571 or 1598_._329_._peg_._1892.
- H2O + Gly-Cys <-> Glycine + L-Cysteine in the cytosol. Gly-Cys aminopeptidase (EC 3.4.11.2), encoded by 1598_._329_._peg_._571 or 1598_._329_._peg_._1892.
- H2O + gly-glu-L <-> L-Glutamate + Glycine in the cytosol. methionyl aminopeptidase, encoded by 1598_._329_._peg_._571 or 1598_._329_._peg_._1892.
- ATP + L-Glutamate + 10-Formyltetrahydrofolate -> ADP + Phosphate + H+ + 10-Formyl-THF-L-glutamate in the cytosol. 10-Formyltetrahydrofolate:L-glutamate ligase (ADP-forming) (EC 6.3.2.12, 6.3.2.17), encoded by (1598_._329_._peg_._1336 or 1598_._329_._peg_._2197 or 1598_._329_._peg_._425) and (1598_._329_._peg_._1336 or 1598_._329_._peg_._2197 or 1598_._329_._peg_._425).
- H2O + ala-L-glu-L <-> L-Glutamate + L-Alanine in the cytosol. methionyl aminopeptidase, encoded by 1598_._329_._peg_._571 or 1598_._329_._peg_._1892.
- 2-Oxoglutarate + 4-Hydroxy-L-glutamate <-> L-Glutamate + 4-Hydroxy-2-oxoglutarate in the cytosol. 4-Hydroxy-L-glutamate:2-oxoglutarate aminotransferase (EC 2.6.1.23), encoded by 1598_._329_._peg_._570 or 1598_._329_._peg_._652.
- ATP + L-Glutamate + H+ <-> ADP + L-Glutamyl 1-phosphate in the cytosol. ATP:L-glutamate 1-phosphotransferase (EC 2.7.2.13), encoded by 1598_._329_._peg_._292.
- H2O + ala-L-Thr-L <-> L-Alanine + L-Threonine in the cytosol. methionyl aminopeptidase, encoded by 1598_._329_._peg_._571 or 1598_._329_._peg_._1892.
- H2O + Ala-Gln <-> L-Alanine + L-Glutamine in the cytosol. aminopeptidase (EC 3.4.13.18), encoded by 1598_._329_._peg_._571 or 1598_._329_._peg_._1892.
- H2O + ala-L-asp-L <-> L-Alanine + L-Aspartate in the cytosol. aminopeptidase (EC 3.4.13.18), encoded by 1598_._329_._peg_._571 or 1598_._329_._peg_._1892.
- H2O + Ala-His <-> L-Alanine + L-Histidine in the cytosol. aminopeptidase (EC 3.4.13.18), encoded by 1598_._329_._peg_._571 or 1598_._329_._peg_._1892.
- H2O + H+ + met-L-ala-L <-> L-Alanine + L-Methionine in the cytosol. methionyl aminopeptidase, encoded by 1598_._329_._peg_._571 or 1598_._329_._peg_._1892.
- H2O + Gly-Met <-> Glycine + L-Methionine in the cytosol. aminopeptidase (EC 3.4.13.18), encoded by 1598_._329_._peg_._571 or 1598_._329_._peg_._1892.
- H2O + Gly-Leu <-> Glycine + L-Leucine in the cytosol. Gly-Leu aminopeptidase (EC 3.4.11.2), encoded by 1598_._329_._peg_._571 or 1598_._329_._peg_._1892.
- H2O + Glycodeoxycholate <-> Glycine + Deoxycholate in the cytosol. Glycodeoxycholate amidohydrolase (EC 3.5.1.24), encoded by 1598_._329_._peg_._411 or 1598_._329_._peg_._895.
- H2O + gly-asn-L <-> Glycine + L-Asparagine in the cytosol. methionyl aminopeptidase, encoded by 1598_._329_._peg_._571 or 1598_._329_._peg_._1892.
- H2O + Taurodeoxycholate <-> Taurine + Deoxycholate in the cytosol. Taurodeoxycholate amidohydrolase (EC 3.5.1.24), encoded by 1598_._329_._peg_._411 or 1598_._329_._peg_._895.
- ATP + L-Tyrosine + L-Cysteine + 1-deoxy-D-xylulose5-phosphate -> H2O + CO2 + PPi + AMP + L-Alanine + 2 H+ + 4-Methyl-5--2-phosphoethyl-thiazole + 4-Hydroxy-benzylalcohol in the cytosol. thiazole phosphate synthesis, encoded by 1598_._329_._peg_._638.
- ATP + Guanidinoethyl methyl phosphate <-> ADP + H+ + N'-Phosphoguanidinoethyl methyl phosphate in the cytosol. ATP:guanidinoethyyl-methyl-phosphate phosphotransferase (EC 2.7.3.7), encoded by 1598_._329_._peg_._757.
- Succinylbenzoyl-CoA -> CoA + 1-4-Dihydroxy-2-naphthoate in the cytosol. O-Succinylbenzoyl-CoA 1,4-dihydroxy-2-naphthoate-lyase (EC 4.1.3.36), encoded by 1598_._329_._peg_._1647.
- ATP + H+ + ribose-5-phosphate <-> ADP + Ribose 1,5-bisphosphate in the cytosol. ATP:D-ribose-5-phosphate 1-phosphotransferase (EC 2.7.1.18), encoded by 1598_._329_._peg_._1777.
- 24 UDP-glucose + Isopentadecanoyllipoteichoic acid (n=24), linked, unsubstituted <-> 24 UDP + Isopentadecanoyllipoteichoic acid (n=24), linked, glucose substituted in the cytosol. isopentadecanoyl-lipoteichoic acid synthesis (n=24), linked, glucose substituted (EC 2.4.1.52), encoded by 1598_._329_._peg_._1480.
- CMP-N-acetylneuraminate + GT1a <-> CMP + H+ + GQ1 in the cytosol. rxn03463 (EC 2.4.99.8), encoded by 1598_._329_._peg_._1899.
- H2O + LACT <-> D-Glucose + Galactose in the cytosol. Lactose galactohydrolase (EC 3.2.1.108, 3.2.1.23), encoded by 1598_._329_._peg_._463 or 1598_._329_._peg_._1673 or 1598_._329_._peg_._462 or 1598_._329_._peg_._1673.
- H2O + Maltopentaose <-> D-Glucose + Maltotetraose in the cytosol. Maltodextrin glucosidase (maltopentaose), encoded by 1598_._329_._peg_._1477.
- H2O + Maltohexaose <-> D-Glucose + Maltopentaose in the cytosol. Maltodextrin glucosidase (maltohexaose), encoded by 1598_._329_._peg_._1477.
- H2O + Maltotetraose <-> D-Glucose + Amylotriose in the cytosol. Maltodextrin glucosidase (maltotetraose), encoded by 1598_._329_._peg_._1477.
- D-Glucose <-> D-Fructose in the cytosol. D-glucose aldose-ketose-isomerase (EC 5.3.1.5), encoded by 1598_._329_._peg_._1803 or 1598_._329_._peg_._1813.
- ATP + D-Fructose <-> ADP + H+ + D-fructose-6-phosphate in the cytosol. ATP:D-fructose 6-phosphotransferase (EC 2.7.1.1, 2.7.1.4), encoded by 1598_._329_._peg_._1623.
- ITP + D-fructose-6-phosphate <-> H+ + IDP + D-fructose-1,6-bisphosphate in the cytosol. ITP:D-fructose-6-phosphate 1-phosphotransferase (EC 2.7.1.11), encoded by 1598_._329_._peg_._2247 or 1598_._329_._peg_._412.
- UTP + D-fructose-6-phosphate <-> UDP + H+ + D-fructose-1,6-bisphosphate in the cytosol. UTP:D-fructose-6-phosphate 1-phosphotransferase (EC 2.7.1.11), encoded by 1598_._329_._peg_._2247 or 1598_._329_._peg_._412.
- ADP + D-fructose-6-phosphate <-> AMP + 2 H+ + D-fructose-1,6-bisphosphate in the cytosol. ADP:D-fructose-6-phosphate 1-phosphotransferase (EC 2.7.1.146), encoded by 1598_._329_._peg_._275 or 1598_._329_._peg_._415.
- CTP + D-fructose-6-phosphate <-> H+ + CDP + D-fructose-1,6-bisphosphate in the cytosol. CTP:D-fructose-6-phosphate 1-phosphotransferase (EC 2.7.1.11), encoded by 1598_._329_._peg_._2247 or 1598_._329_._peg_._412.